Glutathione metabolism in Listeria monocytogenes serotype 1/2a str. 04-5457
Subsystem of 1196181.4 (emmamglass/PATHGENN), a genome-scale metabolic model of Listeria monocytogenes serotype 1/2a str. 04-5457. It holds 8 reactions and 7 genes.
The model file names no subsystems; reactions are grouped by the subsystem or pathway that their identifiers have in BiGG, VMH, KEGG or MetaCyc, so a group may be only a fragment of its pathway.
Identifiers like cct:CC1_08810 are KEGG genes, often of other species, which seem to stand in for this genome's matching genes.

1. (5-L-Glutamyl)-L-amino-acid 5-glutamyltransferase (cyclizing), EC 2.3.2.4
   (5-L-Glutamyl)-L-amino acid <-> L-Amino acid + 5-Oxoproline  (cytosol)
   Genes: cct:CC1_08810

2. Cytosol Aminopeptidase, EC 3.4.11.1, 3.4.11.2, 3.4.11.23
   R-S-Cysteinylglycine + H2O <-> R-S-Alanine + Glycine  (cytosol)
   Genes: btho:Btheta7330_01445

3. L-cysteinylglycine dipeptidase, EC 3.4.11.1, 3.4.11.2, 3.4.11.23
   Cys-Gly + H2O <-> Glycine + L-Cysteine  (cytosol)
   Genes: btho:Btheta7330_01445

4. Gamma-Glutamylcysteine Synthetase, EC 6.3.2.2
   ATP + L-Glutamate + L-Cysteine -> gamma-Glutamylcysteine + ADP + Phosphate + H+  (cytosol)
   Genes: lmo:lmo2770

5. (5-L-Glutamyl)-L-amino-acid 5-glutamyltransferase (cyclizing), EC 2.3.2.4
   gamma-Glutamylcysteine -> 5-Oxoproline + L-Cysteine  (cytosol)
   Genes: cct:CC1_08810

6. Isocitrate Dehydrogenase (Nadp+), EC 1.1.1.42
   NADP + Isocitrate -> NADPH + CO2 + 2-Oxoglutarate  (cytosol)
   Genes: lmo:lmo1566

7. Glutathione Reductase (Nadph), EC 1.6.4.2, 1.8.1.7
   Oxidized glutathione + NADPH + H+ <-> NADP + 2 GSH  (cytosol)
   Genes: lmn:LM5578_0987 or lmn:LM5578_1574

8. GLUTATHIONE PEROXIDASE 6, EC 1.11.1.9
   H2O2 + 2 GSH -> 2 H2O + Oxidized glutathione  (cytosol)
   Genes: lmn:LM5578_1065

Genes: lmn:LM5578_0987, lmn:LM5578_1574, lmo:lmo2770, lmn:LM5578_1065, cct:CC1_08810, btho:Btheta7330_01445, lmo:lmo1566